recon2 (opencobra/cobratoolbox): Blood group synthesis
Organism: an organism or community that the file does not name
46 reactions and 11 genes.

1. UDP-GlcNAc:betaGal beta-1,3-N-acetylglucosaminyltransferase 5
   beta-D-galactosyl-(1->4)-beta-D-glucosyl-(1<->1)-N-acylsphingosine + UDP-N-acetyl-alpha-D-glucosamine(2-) -> N-acetyl-beta-D-glucosaminyl-(1->3)-beta-D-galactosyl-(1->4)-beta-D-glucosylceramide + proton + UDP(3-)  (Golgi apparatus)
   Genes: HGNC:15684

2. Beta galactosyltransferase
   N-acetyl-beta-D-glucosaminyl-(1->3)-beta-D-galactosyl-(1->4)-beta-D-glucosylceramide + UDP-D-galactose(2-) -> Lc4Cer + proton + UDP(3-)  (Golgi apparatus)

3. Galactoside 2-alpha-L-fucosyltransferase 1, EC 2.4.1.69
   Lc4Cer + GDP-L-fucose(2-) -> alpha-L-Fuc-(1->2)-beta-D-Gal-(1->3)-beta-D-GlcNAc-(1->4)-beta-D-Gal-(1->4)-beta-D-Glc-(1->1')-Cer + GDP(3-) + proton  (Golgi apparatus)
   Genes: HGNC:4012

4. ABO blood group (transferase A, alpha 1-3-N-acetylgalactosaminyltransferase; transferase B, alpha 1-3-galactosyltransferase)
   alpha-L-Fuc-(1->2)-beta-D-Gal-(1->3)-beta-D-GlcNAc-(1->4)-beta-D-Gal-(1->4)-beta-D-Glc-(1->1')-Cer + UDP-N-acetyl-D-galactosamine(2-) -> alpha-D-GalNAc-(1->3)-[alpha-L-Fuc-(1->2)]-beta-D-Gal-(1->3)-beta-D-GlcNAc-(1->3)-beta-D-Gal-(1->4)-beta-D-Glc-(1->1')-Cer + proton + UDP(3-)  (Golgi apparatus)
   Genes: HGNC:79

5. UDP-GlcNAc:betaGal beta-1,3-N-acetylglucosaminyltransferase 3, Golgi apparatus
   alpha-D-GalNAc-(1->3)-[alpha-L-Fuc-(1->2)]-beta-D-Gal-(1->3)-beta-D-GlcNAc-(1->3)-beta-D-Gal-(1->4)-beta-D-Glc-(1->1')-Cer + UDP-D-galactose(2-) -> alpha-D-GalNAc-(1->3)-[alpha-L-Fuc-(1->2)]-beta-D-Gal-(1->3)-beta-D-GlcNAc-(1->3)-alpha-D-Gal-(1->4)-beta-D-Gal-(1->4)-beta-D-Glc-(1->1')-Cer + proton + UDP(3-)  (Golgi apparatus)
   Genes: HGNC:13528

6. Galactoside 2-alpha-L-fucosyltransferase 1
   alpha-D-GalNAc-(1->3)-[alpha-L-Fuc-(1->2)]-beta-D-Gal-(1->3)-beta-D-GlcNAc-(1->3)-alpha-D-Gal-(1->4)-beta-D-Gal-(1->4)-beta-D-Glc-(1->1')-Cer + GDP-L-fucose(2-) -> alpha-Fuc-(1->2)-[alpha-Fuc-(1->2)-beta-Gal-(1->3)-alpha-GalNAc-(1->3)]-beta-Gal-(1->4)-beta-GlcNAc-(1->3)-beta-Gal-(1->4)-beta-Glc-(1<->1')-Cer + GDP(3-) + proton  (Golgi apparatus)
   Genes: HGNC:4012

7. ABO blood group (transferase A, alpha 1-3-N-acetylgalactosaminyltransferase; transferase B, alpha 1-3-galactosyltransferase)
   alpha-Fuc-(1->2)-[alpha-Fuc-(1->2)-beta-Gal-(1->3)-alpha-GalNAc-(1->3)]-beta-Gal-(1->4)-beta-GlcNAc-(1->3)-beta-Gal-(1->4)-beta-Glc-(1<->1')-Cer + UDP-N-acetyl-D-galactosamine(2-) -> alpha-GalNAc-(1->3)-[alpha-Fuc-(1->2)]-beta-Gal-(1->3)-alpha-GalNAc-(1->3)-[alpha-Fuc-(1->2)]-beta-Gal-(1->4)-beta-GlcNAc-(1->3)-beta-Gal-(1->4)-beta-Glc-(1->1')-Cer + proton + UDP(3-)  (Golgi apparatus)
   Genes: HGNC:79

8. fucosyltransferase 3 (galactoside 3(4)-L-fucosyltransferase, Lewis blood group included) 1
   alpha-D-GalNAc-(1->3)-[alpha-L-Fuc-(1->2)]-beta-D-Gal-(1->3)-beta-D-GlcNAc-(1->3)-beta-D-Gal-(1->4)-beta-D-Glc-(1->1')-Cer + GDP-L-fucose(2-) -> alpha-D-GalNAc-(1->3)-[alpha-L-Fuc-(1->2)]-beta-D-Gal-(1->3)-[alpha-L-Fuc-(1->4)]-beta-D-GlcNAc-(1->3)-beta-D-Gal-(1->4)-beta-D-Glc-(1->1')-Cer + GDP(3-) + proton  (Golgi apparatus)
   Genes: HGNC:4014

9. ABO blood group (transferase A, alpha 1-3-N-acetylgalactosaminyltransferase; transferase B, alpha 1-3-galactosyltransferase)
   alpha-L-Fuc-(1->2)-beta-D-Gal-(1->3)-beta-D-GlcNAc-(1->4)-beta-D-Gal-(1->4)-beta-D-Glc-(1->1')-Cer + UDP-D-galactose(2-) -> alpha-D-Galp-(1->3)-[alpha-L-Fucp-(1->2)]-beta-D-Galp-(1->3)-beta-D-GlcpNAc-(1->3)-beta-D-Galp-(1->4)-beta-D-Glcp-(1->1')-Cer + proton + UDP(3-)  (Golgi apparatus)
   Genes: HGNC:79

10. fucosyltransferase 3 (galactoside 3(4)-L-fucosyltransferase, Lewis blood group included) 1
   alpha-D-Galp-(1->3)-[alpha-L-Fucp-(1->2)]-beta-D-Galp-(1->3)-beta-D-GlcpNAc-(1->3)-beta-D-Galp-(1->4)-beta-D-Glcp-(1->1')-Cer + GDP-L-fucose(2-) -> (Gal)3 (Glc)1 (GlcNAc)1 (LFuc)2 (Cer)1 + GDP(3-) + proton  (Golgi apparatus)
   Genes: HGNC:4014

11. fucosyltransferase 3 (galactoside 3(4)-L-fucosyltransferase, Lewis blood group included) 1
   alpha-L-Fuc-(1->2)-beta-D-Gal-(1->3)-beta-D-GlcNAc-(1->4)-beta-D-Gal-(1->4)-beta-D-Glc-(1->1')-Cer + GDP-L-fucose(2-) -> Leb glycolipid + GDP(3-) + proton  (Golgi apparatus)
   Genes: HGNC:4014

12. fucosyltransferase 3 (galactoside 3(4)-L-fucosyltransferase, Lewis blood group included) 1
   Lc4Cer + GDP-L-fucose(2-) -> Lea glycolipid + GDP(3-) + proton  (Golgi apparatus)
   Genes: HGNC:4014

13. ST3 beta-galactoside alpha-2,3-sialyltransferase 3
   CMP-N-acetyl-beta-neuraminate(2-) + Lc4Cer -> (Gal)3 (Glc)1 (GlcNAc)1 (Cer)1 + CMP(2-) + proton  (Golgi apparatus)
   Genes: HGNC:10866

14. fucosyltransferase 3 (galactoside 3(4)-L-fucosyltransferase, Lewis blood group included) 1
   (Gal)3 (Glc)1 (GlcNAc)1 (Cer)1 + GDP-L-fucose(2-) -> IV3-a-Neu5Ac,III4-a-Fuc-Lc4Cer + GDP(3-) + proton  (Golgi apparatus)
   Genes: HGNC:4014

15. UDP-GlcNAc:betaGal beta-1,3-N-acetylglucosaminyltransferase 3, Golgi apparatus
   N-acetyl-beta-D-glucosaminyl-(1->3)-beta-D-galactosyl-(1->4)-beta-D-glucosylceramide + UDP-D-galactose(2-) -> beta-D-galactosyl-(1->4)-N-acetyl-beta-D-glucosaminyl-(1->3)-beta-D-galactosyl-(1->4)-beta-D-glucosylceramide + proton + UDP(3-)  (Golgi apparatus)
   Genes: HGNC:13528

16. UDP-GlcNAc:betaGal beta-1,3-N-acetylglucosaminyltransferase 1
   beta-D-galactosyl-(1->4)-N-acetyl-beta-D-glucosaminyl-(1->3)-beta-D-galactosyl-(1->4)-beta-D-glucosylceramide + UDP-N-acetyl-alpha-D-glucosamine(2-) -> N-acetyl-beta-D-glucosaminyl-(1->3)-beta-D-galactosyl-(1->4)-N-acetyl-beta-D-glucosaminyl-(1->3)-beta-D-galactosyl-(1->4)-beta-D-glucosylceramide + proton + UDP(3-)  (Golgi apparatus)
   Genes: HGNC:15629

17. UDP-GlcNAc:betaGal beta-1,3-N-acetylglucosaminyltransferase 3, Golgi apparatus
   N-acetyl-beta-D-glucosaminyl-(1->3)-beta-D-galactosyl-(1->4)-N-acetyl-beta-D-glucosaminyl-(1->3)-beta-D-galactosyl-(1->4)-beta-D-glucosylceramide + UDP-D-galactose(2-) -> beta-D-Gal-(1->4)-beta-D-GlcNAc-(1->3)-beta-D-Gal-(1->4)-beta-D-GlcNAc-(1->3)-beta-D-Gal-(1->4)-beta-D-Glc-(1<->1')-Cer + proton + UDP(3-)  (Golgi apparatus)
   Genes: HGNC:13528

18. UDP-GlcNAc:betaGal beta-1,3-N-acetylglucosaminyltransferase 1
   beta-D-Gal-(1->4)-beta-D-GlcNAc-(1->3)-beta-D-Gal-(1->4)-beta-D-GlcNAc-(1->3)-beta-D-Gal-(1->4)-beta-D-Glc-(1<->1')-Cer + UDP-N-acetyl-alpha-D-glucosamine(2-) -> beta-D-GlcNAc-(1->3)-[beta-D-Gal-(1->4)-beta-D-GlcNAc-(1->6)]-beta-D-Gal-(1->4)-beta-D-GlcNAc-(1->3)-beta-D-Gal-(1->4)-beta-D-Glc-(1<->1')-Cer + proton + UDP(3-)  (Golgi apparatus)
   Genes: HGNC:15629

19. UDP-GlcNAc:betaGal beta-1,3-N-acetylglucosaminyltransferase 3, Golgi apparatus
   beta-D-GlcNAc-(1->3)-[beta-D-Gal-(1->4)-beta-D-GlcNAc-(1->6)]-beta-D-Gal-(1->4)-beta-D-GlcNAc-(1->3)-beta-D-Gal-(1->4)-beta-D-Glc-(1<->1')-Cer + UDP-D-galactose(2-) -> nLc8Cer + proton + UDP(3-)  (Golgi apparatus)
   Genes: HGNC:13528

20. Alpha-(1,3)-fucosyltransferase
   nLc8Cer + GDP-L-fucose(2-) -> beta-D-Gal-(1->4)-beta-D-GlcNAc-(1->3)-[alpha-L-Fuc-(1->2)-beta-D-Gal-(1->4)-beta-D-GlcNAc-(1->6)]-beta-D-Gal-(1->4)-beta-D-GlcNAc-(1->3)-beta-D-Gal-(1->4)-beta-D-Glc-(1<->1')-Cer + GDP(3-) + proton  (Golgi apparatus)
   Genes: HGNC:4020

21. Alpha-(1,3)-fucosyltransferase
   beta-D-Gal-(1->4)-beta-D-GlcNAc-(1->3)-[alpha-L-Fuc-(1->2)-beta-D-Gal-(1->4)-beta-D-GlcNAc-(1->6)]-beta-D-Gal-(1->4)-beta-D-GlcNAc-(1->3)-beta-D-Gal-(1->4)-beta-D-Glc-(1<->1')-Cer + GDP-L-fucose(2-) -> (Gal)4 (Glc)1 (GlcNAc)3 (LFuc)2 (Cer)1 + GDP(3-) + proton  (Golgi apparatus)
   Genes: HGNC:4020

22. Alpha-(1,3)-fucosyltransferase
   (Gal)4 (Glc)1 (GlcNAc)3 (LFuc)2 (Cer)1 + GDP-L-fucose(2-) -> (Gal)4 (Glc)1 (GlcNAc)3 (LFuc)3 (Cer)1 + GDP(3-) + proton  (Golgi apparatus)
   Genes: HGNC:4020

23. Galactoside 2-alpha-L-fucosyltransferase 1
   beta-D-Gal-(1->4)-beta-D-GlcNAc-(1->3)-beta-D-Gal-(1->4)-beta-D-GlcNAc-(1->3)-beta-D-Gal-(1->4)-beta-D-Glc-(1<->1')-Cer + GDP-L-fucose(2-) -> alpha-L-Fuc-(1->2)-beta-D-Gal-(1->4)-beta-D-GlcNAc-(1->3)-beta-D-Gal-(1->4)-beta-D-GlcNAc-(1->3)-beta-D-Gal-(1->4)-beta-D-Glc-(1->1')-Cer + GDP(3-) + proton  (Golgi apparatus)
   Genes: HGNC:4012

24. ABO blood group (transferase A, alpha 1-3-N-acetylgalactosaminyltransferase; transferase B, alpha 1-3-galactosyltransferase)
   alpha-L-Fuc-(1->2)-beta-D-Gal-(1->4)-beta-D-GlcNAc-(1->3)-beta-D-Gal-(1->4)-beta-D-GlcNAc-(1->3)-beta-D-Gal-(1->4)-beta-D-Glc-(1->1')-Cer + UDP-N-acetyl-D-galactosamine(2-) -> alpha-D-GalNAc-(1->3)-[alpha-L-Fuc-(1->2)]-beta-D-Gal-(1->4)-beta-D-GlcNAc-(1->3)-beta-D-Gal-(1->4)-beta-D-GlcNAc-(1->3)-beta-D-Gal-(1->4)-beta-D-Glc-(1->1')-Cer + proton + UDP(3-)  (Golgi apparatus)
   Genes: HGNC:79

25. UDP-GlcNAc:betaGal beta-1,3-N-acetylglucosaminyltransferase 3, Golgi apparatus
   alpha-D-GalNAc-(1->3)-[alpha-L-Fuc-(1->2)]-beta-D-Gal-(1->4)-beta-D-GlcNAc-(1->3)-beta-D-Gal-(1->4)-beta-D-GlcNAc-(1->3)-beta-D-Gal-(1->4)-beta-D-Glc-(1->1')-Cer + UDP-D-galactose(2-) -> (Gal)4 (GalNAc)1 (Glc)1 (GlcNAc)2 (LFuc)1 (Cer)1 + proton + UDP(3-)  (Golgi apparatus)
   Genes: HGNC:13528

26. Galactoside 2-alpha-L-fucosyltransferase 1
   (Gal)4 (GalNAc)1 (Glc)1 (GlcNAc)2 (LFuc)1 (Cer)1 + GDP-L-fucose(2-) -> (Gal)4 (GalNAc)1 (Glc)1 (GlcNAc)2 (LFuc)2 (Cer)1 + GDP(3-) + proton  (Golgi apparatus)
   Genes: HGNC:4012

27. ABO blood group (transferase A, alpha 1-3-N-acetylgalactosaminyltransferase; transferase B, alpha 1-3-galactosyltransferase)
   (Gal)4 (GalNAc)1 (Glc)1 (GlcNAc)2 (LFuc)2 (Cer)1 + UDP-N-acetyl-D-galactosamine(2-) -> Type IIIAb + proton + UDP(3-)  (Golgi apparatus)
   Genes: HGNC:79

28. ABO blood group (transferase A, alpha 1-3-N-acetylgalactosaminyltransferase; transferase B, alpha 1-3-galactosyltransferase)
   alpha-L-Fuc-(1->2)-beta-D-Gal-(1->4)-beta-D-GlcNAc-(1->3)-beta-D-Gal-(1->4)-beta-D-GlcNAc-(1->3)-beta-D-Gal-(1->4)-beta-D-Glc-(1->1')-Cer + UDP-D-galactose(2-) -> (Gal)4 (Glc)1 (GlcNAc)2 (LFuc)1 (Cer)1 + proton + UDP(3-)  (Golgi apparatus)
   Genes: HGNC:79

29. Alpha-(1,3)-fucosyltransferase
   alpha-L-Fuc-(1->2)-beta-D-Gal-(1->4)-beta-D-GlcNAc-(1->3)-beta-D-Gal-(1->4)-beta-D-GlcNAc-(1->3)-beta-D-Gal-(1->4)-beta-D-Glc-(1->1')-Cer + GDP-L-fucose(2-) -> (Gal)3 (Glc)1 (GlcNAc)2 (LFuc)2 (Cer)1 + GDP(3-) + proton  (Golgi apparatus)
   Genes: HGNC:4020

30. Alpha-(1,3)-fucosyltransferase
   (Gal)3 (Glc)1 (GlcNAc)2 (LFuc)2 (Cer)1 + GDP-L-fucose(2-) -> (Gal)3 (Glc)1 (GlcNAc)2 (LFuc)3 (Cer)1 + GDP(3-) + proton  (Golgi apparatus)
   Genes: HGNC:4020

31. Alpha-(1,3)-fucosyltransferase
   beta-D-Gal-(1->4)-beta-D-GlcNAc-(1->3)-beta-D-Gal-(1->4)-beta-D-GlcNAc-(1->3)-beta-D-Gal-(1->4)-beta-D-Glc-(1<->1')-Cer + GDP-L-fucose(2-) -> V3Fuc-nLc6Cer + GDP(3-) + proton  (Golgi apparatus)
   Genes: HGNC:4020

32. Alpha-(1,3)-fucosyltransferase
   V3Fuc-nLc6Cer + GDP-L-fucose(2-) -> V3Fuc,III3Fuc-nLc6Cer + GDP(3-) + proton  (Golgi apparatus)
   Genes: HGNC:4020

33. Alpha-(1,3)-fucosyltransferase
   beta-D-Gal-(1->4)-beta-D-GlcNAc-(1->3)-beta-D-Gal-(1->4)-beta-D-GlcNAc-(1->3)-beta-D-Gal-(1->4)-beta-D-Glc-(1<->1')-Cer + GDP-L-fucose(2-) -> III3Fuc-nLc6Cer + GDP(3-) + proton  (Golgi apparatus)
   Genes: HGNC:4020

34. N-acetyllactosaminide beta-1,6-N-acetylglucosaminyl-transferase
   beta-D-Gal-(1->4)-beta-D-GlcNAc-(1->3)-beta-D-Gal-(1->4)-beta-D-GlcNAc-(1->3)-beta-D-Gal-(1->4)-beta-D-Glc-(1<->1')-Cer + UDP-N-acetyl-alpha-D-glucosamine(2-) -> beta-D-Gal-(1->4)-beta-D-GlcNAc-(1->3)-[beta-D-GlcNAc-(1->6)]-beta-D-Gal-(1->4)-beta-D-GlcNAc-(1->3)-beta-D-Gal-(1->4)-beta-D-Glc-(1<->1')-Cer + proton + UDP(3-)  (Golgi apparatus)
   Genes: HGNC:4204

35. UDP-GlcNAc:betaGal beta-1,3-N-acetylglucosaminyltransferase 3, Golgi apparatus
   beta-D-Gal-(1->4)-beta-D-GlcNAc-(1->3)-[beta-D-GlcNAc-(1->6)]-beta-D-Gal-(1->4)-beta-D-GlcNAc-(1->3)-beta-D-Gal-(1->4)-beta-D-Glc-(1<->1')-Cer + UDP-D-galactose(2-) -> beta-D-Gal-(1->4)-beta-D-GlcNAc-(1->3)-[beta-D-Gal-(1->4)-beta-D-GlcNAc-(1->6)]-beta-D-Gal-(1->4)-beta-D-GlcNAc-(1->3)-beta-D-Gal-(1->4)-beta-D-Glc-(1<->1')-Cer + proton + UDP(3-)  (Golgi apparatus)
   Genes: HGNC:13528

36. Galactoside 2-alpha-L-fucosyltransferase 1
   beta-D-Gal-(1->4)-beta-D-GlcNAc-(1->3)-[beta-D-Gal-(1->4)-beta-D-GlcNAc-(1->6)]-beta-D-Gal-(1->4)-beta-D-GlcNAc-(1->3)-beta-D-Gal-(1->4)-beta-D-Glc-(1<->1')-Cer + 2 GDP-L-fucose(2-) -> alpha-L-Fuc-(1->2)-beta-D-Gal-(1->4)-beta-D-GlcNAc-(1->3)-[alpha-L-Fuc-(1->2)-beta-D-Gal-(1->4)-beta-D-GlcNAc-(1->6)]-beta-D-Gal-(1->4)-beta-D-GlcNAc-(1->3)-beta-D-Gal-(1->4)-beta-D-Glc-(1<->1')-Cer + 2 GDP(3-) + 2 proton  (Golgi apparatus)
   Genes: HGNC:4012

37. ABO blood group (transferase A, alpha 1-3-N-acetylgalactosaminyltransferase; transferase B, alpha 1-3-galactosyltransferase)
   alpha-L-Fuc-(1->2)-beta-D-Gal-(1->4)-beta-D-GlcNAc-(1->3)-[alpha-L-Fuc-(1->2)-beta-D-Gal-(1->4)-beta-D-GlcNAc-(1->6)]-beta-D-Gal-(1->4)-beta-D-GlcNAc-(1->3)-beta-D-Gal-(1->4)-beta-D-Glc-(1<->1')-Cer + 2 UDP-D-galactose(2-) -> alpha-D-Gal-(1->3)-beta-D-Gal-(1->4)-[alpha-L-Fuc-(1->3)]-beta-D-GlcNAc-(1->3)-[alpha-D-Gal-(1->3)-beta-D-Gal-(1->4)-[alpha-L-Fuc-(1->3)]-beta-D-GlcNAc-(1->6)]-beta-D-Gal-(1->4)-beta-D-GlcNAc-(1->3)-beta-D-Gal-(1->4)-beta-D-Glc-(1<->1')-Cer + 2 proton + 2 UDP(3-)  (Golgi apparatus)
   Genes: HGNC:79

38. Type 2 lactosamine alpha-2,3-sialyltransferase
   CMP-N-acetyl-beta-neuraminate(2-) + beta-D-Gal-(1->4)-beta-D-GlcNAc-(1->3)-beta-D-Gal-(1->4)-beta-D-GlcNAc-(1->3)-beta-D-Gal-(1->4)-beta-D-Glc-(1<->1')-Cer -> VI3NeuAc-nLc6Cer + CMP(2-) + proton  (Golgi apparatus)
   Genes: HGNC:18080

39. Galactoside 2-alpha-L-fucosyltransferase 1
   beta-D-galactosyl-(1->4)-N-acetyl-beta-D-glucosaminyl-(1->3)-beta-D-galactosyl-(1->4)-beta-D-glucosylceramide + GDP-L-fucose(2-) -> Type IIH glycolipid + GDP(3-) + proton  (Golgi apparatus)
   Genes: HGNC:4012

40. ABO blood group (transferase A, alpha 1-3-N-acetylgalactosaminyltransferase; transferase B, alpha 1-3-galactosyltransferase)
   Type IIH glycolipid + UDP-D-galactose(2-) -> (Gal)3 (Glc)1 (GlcNAc)1 (LFuc)1 (Cer)1 + proton + UDP(3-)  (Golgi apparatus)
   Genes: HGNC:79

41. ABO blood group (transferase A, alpha 1-3-N-acetylgalactosaminyltransferase; transferase B, alpha 1-3-galactosyltransferase)
   Type IIH glycolipid + UDP-N-acetyl-D-galactosamine(2-) -> alpha-D-GalNAc-(1->3)-[alpha-L-Fuc-(1->2)]-beta-D-Gal-(1->3)-beta-D-GlcNAc-(1->3)-beta-D-Gal-(1->4)-beta-D-Glc-(1->1')-Cer + proton + UDP(3-)  (Golgi apparatus)
   Genes: HGNC:79

42. Alpha-(1,3)-fucosyltransferase
   Type IIH glycolipid + GDP-L-fucose(2-) -> alpha-L-Fuc-(1->2)-beta-D-Gal-(1->4)-[alpha-L-Fuc-(1->3)]-beta-D-GlcNAc-(1->3)-beta-D-Gal-(1->4)-beta-D-Glc-(1->1')-Cer + GDP(3-) + proton  (Golgi apparatus)
   Genes: HGNC:4020

43. Alpha-(1,3)-fucosyltransferase
   beta-D-galactosyl-(1->4)-N-acetyl-beta-D-glucosaminyl-(1->3)-beta-D-galactosyl-(1->4)-beta-D-glucosylceramide + GDP-L-fucose(2-) -> Lacto-N-fucopentaosyl III ceramide + GDP(3-) + proton  (Golgi apparatus)
   Genes: HGNC:4020

44. Type 2 lactosamine alpha-2,3-sialyltransferase, EC 2.4.99.10
   CMP-N-acetyl-beta-neuraminate(2-) + beta-D-galactosyl-(1->4)-N-acetyl-beta-D-glucosaminyl-(1->3)-beta-D-galactosyl-(1->4)-beta-D-glucosylceramide -> alpha-Neup5NAc-(2->3)-beta-D-Galp-(1->4)-beta-D-GlcpNAc-(1->3)-beta-D-Galp-(1->4)-beta-D-Glcp-(1<->1')-Cer + CMP(2-)  (Golgi apparatus)
   Genes: HGNC:18080

45. Alpha-(1,3)-fucosyltransferase
   alpha-Neup5NAc-(2->3)-beta-D-Galp-(1->4)-beta-D-GlcpNAc-(1->3)-beta-D-Galp-(1->4)-beta-D-Glcp-(1<->1')-Cer + GDP-L-fucose(2-) -> alpha-Neu5Ac-(2->3)-beta-D-Gal (1->4)-[alpha-L-Fuc-(1->3)]-beta-D-GlcNAc-(1->3)-beta-D-Gal-(1->4)-beta-D-Glc-(1<->1')-Cer + GDP(3-) + proton  (Golgi apparatus)
   Genes: HGNC:4020

46. Alpha-2,8-sialyltransferase 8E
   alpha-Neup5NAc-(2->3)-beta-D-Galp-(1->4)-beta-D-GlcpNAc-(1->3)-beta-D-Galp-(1->4)-beta-D-Glcp-(1<->1')-Cer + CMP-N-acetyl-beta-neuraminate(2-) -> 3,8-LD1 + CMP(2-) + 2 proton  (Golgi apparatus)
   Genes: HGNC:17827

Genes: HGNC:79, HGNC:15629, HGNC:13528, HGNC:15684, HGNC:4012, HGNC:4014, HGNC:4020, HGNC:4204, HGNC:10866, HGNC:18080, HGNC:17827